A KEGG organism pathway
Organism: Anguilla rostrata (American eel) (Eukaryotes > Animals > Fishes > other Teleostei)
Genes are placed on KEGG's reference pathway by orthology. The organism may not use every step.

[Reactions]
  Sulfate => Adenylyl sulfate. ATP + Sulfate <=> Diphosphate + Adenylyl sulfate (R00529, EC 2.7.7.4). Catalysed by 3'-phosphoadenosine 5'-phosphosulfate synthase: papss2b (135246348), papss1 (135254742).
  Adenylyl sulfate => 3'-Phosphoadenylyl sulfate. ATP + Adenylyl sulfate <=> ADP + 3'-Phosphoadenylyl sulfate (R00509, EC 2.7.1.25). Catalysed by 3'-phosphoadenosine 5'-phosphosulfate synthase: papss2b, papss1.

The pathway described above: Sulfur cycle - Anguilla rostrata (American eel)
KEGG pathway arot01320
Class: Pathway map
